glycine biosynthesis II in Lactonifactor longoviformis
Subsystem of 341220.0 (lanl/friendlyNets), a genome-scale metabolic model of Lactonifactor longoviformis. It holds 3 reactions.
The model file names no subsystems; reactions are grouped by the subsystem or pathway that their identifiers have in BiGG, VMH, KEGG or MetaCyc, so a group may be only a fragment of its pathway.

1. RXN-8629, EC 1.8.1.4
   DIHYDROLIPOYL-GCVH + NAD → PROTEIN-LIPOYLLYSINE + NADH + H+  (cytosol)

2. glycine:H-protein-lipoyllysine oxidoreductase (decarboxylating, acceptor-amino-methylating), EC 1.4.4.2
   Glycine + H+ + PROTEIN-LIPOYLLYSINE → CO2 + AMINOMETHYLDIHYDROLIPOYL-GCVH  (cytosol)

3. [protein]-8-S-aminomethyldihydrolipoyllysine:tetrahydrofolate aminomethyltransferase (ammonia-forming), EC 2.1.2.10
   AMINOMETHYLDIHYDROLIPOYL-GCVH + Tetrahydrofolate → NH3 + 5-10-Methylenetetrahydrofolate + DIHYDROLIPOYL-GCVH  (cytosol)